Glutamate metabolism in Streptococcus agalactiae STIR CD 09
Subsystem of AGORA2 Streptococcus agalactiae STIR CD 09, a genome-scale metabolic model of Streptococcus agalactiae STIR CD 09, version 2.01. It holds 5 reactions and 5 genes.

1. L-Alanine Transaminase, EC 2.6.1.2
   2-Oxoglutarate + L-alanine <=> L-glutamate + Pyruvate  (cytosol)
   Genes: 1154846.3.1355.peg
   Rhea 19456; KEGG R00258; MetaNetX MNXR95698

2. ATP:L-glutamate 1-phosphotransferase
   ATP + L-glutamate + H+ <=> ADP + L-Glutamyl 1-phosphate  (cytosol)
   Genes: SAG0122_RS111845 or WP_001096754.1

3. Glutamine Synthetase, EC 6.3.1.2
   ATP + L-glutamate + Ammonium => ADP + L-glutamine + H+ + phosphate  (cytosol)
   Genes: 1154846.3.1570_18.peg
   Rhea 16172; KEGG R00253; MetaNetX MNXR100024

4. glutamate racemase, EC 5.1.1.3
   D-Glutamate <=> L-glutamate  (cytosol)
   Genes: 1154846.3.1428.peg
   MetaNetX MNXR31606

5. 1-pyrroline-5-carboxylate dehydrogenase, EC 1.5.1.12
   1-Pyrroline-5-carboxylate + 2 H2O + NAD+ => L-glutamate + H+ + NADH  (cytosol)
   MetaNetX MNXR69619